One subsystem of EMBL GEMs Pantoea agglomerans C410P1, a genome-scale metabolic model of Pantoea agglomerans C410P1: 4 reactions and 4 genes.
The model file names no subsystems; reactions are grouped by the subsystem or pathway that their identifiers have in BiGG, VMH, KEGG or MetaCyc, so a group may be only a fragment of its pathway.

reaction | equation | compartment | EC | gene rule | PMID
FMNH2 dependent monooxygenase | Reduced FMN + O2 + Taurine → Aminoacetaldehyde + FMN + H+ + H2O + Sulfite | cytosol | - | ssuD [WP_022625932_1] | -
Aminoacetaldehyde oxidation | Aminoacetaldehyde + H2O + NAD+ → Glycine + 2 H+ + NADH | cytosol | - | WP_031594478.1 | -
Sulfite reductase (NADPH2) | 5 H+ + 3 NADPH + Sulfite → 3 H2O + Hydrogen sulfide + 3 NADP+ | cytosol | 1.8.1.2 | WP_031593993.1 and WP_069025322.1 | -
Metanesulfonate reductase  NADPH2 | 3 H2O + 3 NADP+ + Methanethiol ⇌ 4 H+ + Methanesulfonate + 3 NADPH | cytosol | 1.8.2.2 | - | -

Genes: WP_031594478.1, ssuD, WP_031593993.1, WP_069025322.1

Subsystem: Sulfur metabolism